One subsystem of Generated by homology with MetaCyc database (JunGeng/Microbiota-D3), a genome-scale metabolic model of Limosilactobacillus fermentum IFO 3956: 5 reactions and 7 genes.

reaction | equation | compartment | EC | gene rule | PMID
FAD synthetase;FMN adenylyltransferase | ATP + FMN + H+ -> FAD + diphosphate | system | 2.7.7.2 | WP_003685190.1 | -
3,4-dihydroxy-2-butanone-4-phosphate synthase;3,4-dihydroxy-2-butanone 4-phosphate synthase;3,4 dihydroxy-2-butanone-4-phosphate synthase | D-ribulose 5-phosphate -> 1-deoxy-L-glycero-tetrulose 4-phosphate + formate + H+ | system | 4.1.99.12 | WP_004562986.1 or WP_012391128.1 | -
6,7-dimethyl-8-ribityllumazine synthase | 5-amino-6-(D-ribitylamino)uracil + 1-deoxy-L-glycero-tetrulose 4-phosphate -> 6,7-dimethyl-8-(1-D-ribityl)lumazine + H+ + phosphate + 2 H2O | system | 2.5.1.78 | ribH | -
riboflavine synthetase;riboflavin synthase;riboflaving synthase | 2 6,7-dimethyl-8-(1-D-ribityl)lumazine + H+ -> 5-amino-6-(D-ribitylamino)uracil + riboflavin | system | 2.5.1.9 | WP_012391129.1 | -
5-amino-6-(5-phospho-D-ribitylamino)uracil phosphatase | 5-amino-6-(5-phospho-D-ribitylamino)uracil + H2O -> 5-amino-6-(D-ribitylamino)uracil + phosphate | system | 3.1.3.104 | WP_004563172.1 or WP_012391758.1 | -

Genes: WP_003685190.1, WP_004562986.1, WP_012391128.1, WP_004563172.1, WP_012391758.1, WP_012391129.1, ribH

Subsystem: flavin biosynthesis II (archaea)